# Pentose and glucuronate interconversions - Yersinia enterocolitica subsp. palearctica Y11 (serotype:0:3)
KEGG pathway yey00040
Organism: Yersinia enterocolitica subsp. palearctica Y11 (serotype:0:3) (Prokaryotes > Bacteria > Enterobacteria > Yersinia)
Derived from the reference map by orthology, which does not show that the pathway is active here.
Class: Metabolism > Carbohydrate metabolism

[Glucuronate degradation, glucuronate => pyruvate + glyceraldehyde-3P (module M00061, complete in this genome)]
1. D-Glucuronate <=> D-Fructuronate (R01482, EC 5.3.1.12). Catalysed by glucuronate isomerase: Y11_25841.
2. D-Fructuronate <=> D-Mannonate. D-Mannonate + NAD+ <=> D-Fructuronate + NADH + H+ (R02454, EC 1.1.1.57). Catalysed by fructuronate reductase: Y11_03131.
3. D-Mannonate <=> 2-Dehydro-3-deoxy-D-gluconate. D-Mannonate <=> 2-Dehydro-3-deoxy-D-gluconate + H2O (R05606, EC 4.2.1.8). Catalysed by mannonate dehydratase: Y11_03151.
4. 2-Dehydro-3-deoxy-D-gluconate <=> 2-Dehydro-3-deoxy-6-phospho-D-gluconate. ATP + 2-Dehydro-3-deoxy-D-gluconate <=> ADP + 2-Dehydro-3-deoxy-6-phospho-D-gluconate (R01541, EC 2.7.1.45). Catalysed by 2-dehydro-3-deoxygluconokinase: Y11_31311.
5. 2-Dehydro-3-deoxy-6-phospho-D-gluconate <=> Pyruvate + D-Glyceraldehyde 3-phosphate. 2-Dehydro-3-deoxy-6-phospho-D-gluconate <=> D-Glyceraldehyde 3-phosphate + Pyruvate (R05605, EC 4.1.2.14). Catalysed by 2-dehydro-3-deoxyphosphogluconate aldolase / (4S)-4-hydroxy-2-oxoglutarate aldolase: 4-hydroxy-2-oxoglutarate (Y11_11711).

[Galacturonate degradation, bacteria, galacturonate => pyruvate + glyceraldehyde-3P (module M00631, complete in this genome)]
1. D-Galacturonate <=> D-Tagaturonate (R01983, EC 5.3.1.12). Catalysed by glucuronate isomerase: Y11_25841.
2. D-Tagaturonate => D-Altronate. D-Altronate + NAD+ <=> D-Tagaturonate + NADH + H+ (R02555, EC 1.1.1.58). Catalysed by tagaturonate reductase: Y11_25831.
3. D-Altronate => 2-Dehydro-3-deoxy-D-gluconate. D-Altronate <=> 2-Dehydro-3-deoxy-D-gluconate + H2O (R01540, EC 4.2.1.7). Catalysed by altronate hydrolase: Y11_25821.
4. 2-Dehydro-3-deoxy-D-gluconate <=> 2-Dehydro-3-deoxy-6-phospho-D-gluconate. Reaction R01541 (Y11_31311), as in step 4 of module M00061.
5. 2-Dehydro-3-deoxy-6-phospho-D-gluconate <=> Pyruvate + D-Glyceraldehyde 3-phosphate. Reaction R05605 (4-hydroxy-2-oxoglutarate), as in step 5 of module M00061.

[Further reactions]
* UDP-glucose <=> UDP-glucuronate. UDP-glucose + H2O + 2 NAD+ <=> UDP-glucuronate + 2 NADH + 2 H+ (R00286, EC 1.1.1.22). Catalysed by UDPglucose 6-dehydrogenase: Y11_11051.
* D-Xylulose <=> D-Xylulose 5-phosphate. ATP + D-Xylulose <=> ADP + D-Xylulose 5-phosphate (R01639, EC 2.7.1.17). Catalysed by xylulokinase: Y11_14981, Y11_30581.
* Pectin => Pectate. Pectin + n H2O <=> n Methanol + Pectate (R02362, EC 3.1.1.11). Catalysed by pectinesterase: Y11_37811.
* D-Glucose 1-phosphate => UDP-glucose. UTP + D-Glucose 1-phosphate <=> Diphosphate + UDP-glucose (R00289, EC 2.7.7.9). Catalysed by UTP--glucose-1-phosphate uridylyltransferase: Y11_16621, Y11_16631.
* D-Xylose <=> D-Xylulose (R01432, EC 5.3.1.5). Catalysed by xylose isomerase: Y11_30601.
* Pectate => 4-(4-Deoxy-alpha-D-gluc-4-enuronosyl)-D-galacturonate. Pectate <=> 4-(4-Deoxy-alpha-D-gluc-4-enuronosyl)-D-galacturonate + Pectate (R02361, EC 4.2.2.2, 4.2.2.9). Catalysed by pectate lyase: Y11_31271; pectate disaccharide-lyase: Y11_07571.
* 4-(4-Deoxy-alpha-D-gluc-4-enuronosyl)-D-galacturonate => 5-Dehydro-4-deoxy-D-glucuronate. 4-(4-Deoxy-alpha-D-gluc-4-enuronosyl)-D-galacturonate <=> 2 5-Dehydro-4-deoxy-D-glucuronate (R04382, EC 4.2.2.6). Catalysed by oligogalacturonide lyase: Y11_07431.
* 5-Dehydro-4-deoxy-D-glucuronate <=> (4S)-4,6-Dihydroxy-2,5-dioxohexanoate (R04383, EC 5.3.1.17). Catalysed by 4-deoxy-L-threo-5-hexosulose-uronate ketol-isomerase: Y11_07601.
* Digalacturonate => 4-Deoxy-L-threo-hex-4-enopyranuronate. Digalacturonate <=> 4-Deoxy-L-threo-hex-4-enopyranuronate + D-Galacturonate (R13198, EC 4.2.2.6). Catalysed by oligogalacturonide lyase: Y11_07431.
* 4-Deoxy-L-threo-hex-4-enopyranuronate <=> 5-Dehydro-4-deoxy-D-glucuronate (R13196, EC 4.2.99.25). Catalysed by unsaturated pyranuronate lyase: Y11_07611.
* 2-Dehydro-3-deoxy-D-gluconate <=> (4S)-4,6-Dihydroxy-2,5-dioxohexanoate. 2-Dehydro-3-deoxy-D-gluconate + NAD+ <=> (4S)-4,6-Dihydroxy-2,5-dioxohexanoate + NADH + H+ (R01542, EC 1.1.1.127). Catalysed by 2-dehydro-3-deoxy-D-gluconate 5-dehydrogenase: Y11_07591.
* D-Ribulose 5-phosphate <=> D-Xylulose 5-phosphate (R01529, EC 5.1.3.1). Catalysed by ribulose-phosphate 3-epimerase: Y11_32371.
* D-Ribulose <=> D-Ribulose 5-phosphate. ATP + D-Ribulose <=> ADP + D-Ribulose 5-phosphate (R01526, EC 2.7.1.16). Catalysed by L-ribulokinase: Y11_10111.
* L-Arabinose <=> L-Ribulose (R01761, EC 5.3.1.4). Catalysed by L-arabinose isomerase: Y11_10121.
* L-Ribulose <=> L-Ribulose 5-phosphate. ATP + L-Ribulose <=> ADP + L-Ribulose 5-phosphate (R02439, EC 2.7.1.16). Catalysed by L-ribulokinase: Y11_10111.
* L-Ribulose 5-phosphate <=> D-Xylulose 5-phosphate (R05850, EC 5.1.3.4). Catalysed by L-ribulose-5-phosphate 4-epimerase: Y11_10451.

[Modules complete in this genome]
* Glucuronate degradation, glucuronate => pyruvate + glyceraldehyde-3P (M00061)
* Galacturonate degradation, bacteria, galacturonate => pyruvate + glyceraldehyde-3P (M00631)
